One subsystem of 502393.12 (emmamglass/ProbioticsAndWomensHealth), a genome-scale metabolic model of Gemelliphila asaccharolytica: 15 reactions and 16 genes.
The model file names no subsystems; reactions are grouped by the subsystem or pathway that their identifiers have in BiGG, VMH, KEGG or MetaCyc, so a group may be only a fragment of its pathway.
The model names genes by KEGG entries, such as mbj:KQ51_01759. These are probably homologs, not this organism's own genes.

1. Ribokinase, EC 2.7.1.15
   D-Ribose + ATP <=> ADP + H+ + ribose-5-phosphate  (cytosol)
   Genes: mbj:KQ51_01759 or mhd:Marky_0650

2. 5-phosphoribose isomerase, EC 5.3.1.6
   ribose-5-phosphate <=> D-Ribulose5-phosphate  (cytosol)
   Genes: gha:NCTC10459_00198

3. Erythrose-4-Phosphate Epimerase, EC 5.1.3.1
   D-Ribulose5-phosphate <=> D-Xylulose5-phosphate  (cytosol)
   Genes: gha:NCTC10459_01072

4. Transketolase, EC 2.2.1.1
   D-Xylulose5-phosphate + alpha-D-Ribose 5-phosphate <=> Glyceraldehyde3-phosphate + Sedoheptulose7-phosphate  (cytosol)
   Genes: got:AXE85_05400

5. Transaldolase, EC 2.2.1.2
   Sedoheptulose7-phosphate + Glyceraldehyde3-phosphate <=> D-fructose-6-phosphate + D-Erythrose4-phosphate  (cytosol)
   Genes: gha:NCTC10459_01297

6. D-Fructose 6-phosphate:D-glyceraldehyde-3-phosphate glycolaldehyde transferase, EC 2.2.1.1
   D-Xylulose5-phosphate + D-Erythrose4-phosphate <=> Glyceraldehyde3-phosphate + 6-O-phosphonato-beta-D-fructofuranose  (cytosol)
   Genes: got:AXE85_05400

7. 2-Deoxy-D-Ribose-5-Phosphate Acetaldehyde-Lyase (D-Glyceraldehyde-3-Phosphate-Forming), EC 4.1.2.4
   deoxyribose-5-phosphate <=> Acetaldehyde + Glyceraldehyde3-phosphate  (cytosol)
   Genes: gmo:NCTC11323_00614

8. Phosphogluconate Dehydrogenase (Decarboxylating), EC 1.1.1.351, 1.1.1.44
   6-Phospho-D-gluconate + NADP <=> NADPH + CO2 + D-Ribulose5-phosphate  (cytosol)
   Genes: gsa:FOC50_02765 or snu:SPNA45_01674

9. 5-phosphoribose pyrophosphorylase, EC 2.7.6.1
   ATP + ribose-5-phosphate <=> AMP + H+ + PRPP  (cytosol)
   Genes: got:AXE85_03325

10. Deoxyribokinase, EC 2.7.1.15
   deoxyribose-5-phosphate + ADP + H+ <=> Thyminose + ATP  (cytosol)
   Genes: mbj:KQ51_01759 or mhd:Marky_0650

11. Phosphoglucomutase, EC 5.4.2.2, 5.4.2.7
   Ribose 1-phosphate <=> alpha-D-Ribose 5-phosphate  (cytosol)
   Genes: got:AXE85_07020 or sll:SLITO_v1c08020

12. 6-phosphoglucose dehydrogenase, EC 1.1.1.49
   NADP + beta-D-Glucose 6-phosphate <=> 6-phospho-D-glucono-1-5-lactone + NADPH + H+  (cytosol)
   Genes: gsa:FOC50_02760

13. 6-Phosphogluconolactonase, EC 3.1.1.31
   H2O + 6-phospho-D-glucono-1-5-lactone <=> H+ + 6-Phospho-D-gluconate  (cytosol)
   Genes: jpo:G7058_01985

14. ATP:(R)-glycerate 2-phosphotransferase, EC 2.7.1.-, 2.7.1.165, 2.7.1.31
   ATP + Glycerate <=> ADP + H+ + 2-Phospho-D-glycerate  (cytosol)
   Genes: caer:CSV91_07250

15. ATP:2-dehydro-3-deoxy-D-gluconate 6-phosphotransferase, EC 2.7.1.45
   2-keto-3-deoxygluconate + ATP <=> 2-Dehydro-3-deoxy-D-galactonate 6-phosphate + ADP + H+  (cytosol)
   Genes: cbe:Cbei_0461

Genes: gha:NCTC10459_01072, mbj:KQ51_01759, mhd:Marky_0650, got:AXE85_07020, sll:SLITO_v1c08020, gsa:FOC50_02765, snu:SPNA45_01674, gsa:FOC50_02760, gha:NCTC10459_00198, gha:NCTC10459_01297, caer:CSV91_07250, got:AXE85_03325, gmo:NCTC11323_00614, cbe:Cbei_0461, jpo:G7058_01985, got:AXE85_05400

Subsystem: Pentose phosphate pathway